Genome-scale model of Yarrowia lipolytica W29 (yhong075-sketch/iyali26_gem): Fatty Acid Biosynthesis
Organism: Yarrowia lipolytica
16 reactions and 6 genes.

1. fatty acyl ACP hydrolase (R2217), EC 1.1.1.100, 1.3.1.9, 2.3.1.38, 2.3.1.39, 2.3.1.41, 2.3.1.86, 3.1.2.14, 4.2.1.59
   H2O + Octanoyl_ACP → octanoate + ACP  (cytoplasm)
   Genes: COBRAProtein878 and YALI1_B25427g

2. fatty acyl ACP synthase n C100ACP mitochondrial (R2218)
   2 H+_p+1 + 2 NADPH + carboxyacetyl-ACP + octanoyl-ACP → H2O + CO2 + 2 NADP(+)_C21H28N7O17P3 + ACP1 + Decanoyl_ACP  (mitochondria)
   Genes: YALI1_D18037g and YALI1_D32594g and YALI1_F38317g and YALI1_C27933g

3. fatty acyl ACP synthase n C120ACP mitochondrial (R2221)
   2 H+_p+1 + 2 NADPH + carboxyacetyl-ACP + Decanoyl_ACP → H2O + CO2 + 2 NADP(+)_C21H28N7O17P3 + ACP1 + Dodecanoyl_ACP  (mitochondria)
   Genes: YALI1_D18037g and YALI1_D32594g and YALI1_F38317g and YALI1_C27933g

4. fatty acyl ACP synthase n C140ACP mitochondrial (R2224)
   2 H+_p+1 + 2 NADPH + carboxyacetyl-ACP + Dodecanoyl_ACP → H2O + CO2 + 2 NADP(+)_C21H28N7O17P3 + ACP1 + Myristoyl_ACP  (mitochondria)
   Genes: YALI1_D18037g and YALI1_D32594g and YALI1_F38317g and YALI1_C27933g

5. fatty acyl ACP synthase n C160ACP mitochondrial (R2230)
   2 H+_p+1 + 2 NADPH + carboxyacetyl-ACP + Myristoyl_ACP → H2O + CO2 + 2 NADP(+)_C21H28N7O17P3 + ACP1 + Palmitoyl_ACP  (mitochondria)
   Genes: YALI1_D18037g and YALI1_D32594g and YALI1_F38317g and YALI1_C27933g

6. fatty acyl ACP synthase n C161ACP mitochondrial (R2233)
   3 H+_p+1 + oxygen + 3 NADPH + carboxyacetyl-ACP + Myristoyl_ACP → 3 H2O + CO2 + 3 NADP(+)_C21H28N7O17P3 + ACP1 + cis hexadec 9 enoyl acyl carrier protein n C161  (mitochondria)
   Genes: YALI1_D18037g and YALI1_D32594g and YALI1_F38317g and YALI1_C27933g

7. fatty acyl ACP synthase n C141ACP mitochondrial (R2227)
   3 H+_p+1 + oxygen + 3 NADPH + carboxyacetyl-ACP + Dodecanoyl_ACP → 3 H2O + CO2 + 3 NADP(+)_C21H28N7O17P3 + ACP1 + cis tetradec 7 enoyl acyl carrier protein n C141  (mitochondria)
   Genes: YALI1_D18037g and YALI1_D32594g and YALI1_F38317g and YALI1_C27933g

8. fatty acyl ACP hydrolase (R2220), EC 1.1.1.100, 1.3.1.9, 2.3.1.38, 2.3.1.39, 2.3.1.41, 2.3.1.86, 3.1.2.14, 4.2.1.59
   H2O + Decanoyl_ACP → decanoate + ACP  (cytoplasm)
   Genes: COBRAProtein878 and YALI1_B25427g

9. fatty acyl ACP hydrolase (R2223), EC 1.1.1.100, 1.3.1.9, 2.3.1.38, 2.3.1.39, 2.3.1.41, 2.3.1.86, 3.1.2.14, 4.2.1.59
   H2O + Dodecanoyl_ACP → laurate + ACP  (cytoplasm)
   Genes: COBRAProtein878 and YALI1_B25427g

10. fatty acyl ACP hydrolase (R2226), EC 1.1.1.100, 1.3.1.9, 2.3.1.38, 2.3.1.39, 2.3.1.41, 2.3.1.86, 3.1.2.14, 4.2.1.59
   H2O + Myristoyl_ACP → myristate + ACP  (cytoplasm)
   Genes: COBRAProtein878 and YALI1_B25427g

11. fatty acyl ACP hydrolase (R2229), EC 1.1.1.100, 1.3.1.9, 2.3.1.38, 2.3.1.39, 2.3.1.41, 2.3.1.86, 3.1.2.14, 4.2.1.59
   H2O + cis tetradec 7 enoyl acyl carrier protein n C141 → ACP + myristoleate  (cytoplasm)
   Genes: COBRAProtein878 and YALI1_B25427g

12. fatty acyl ACP hydrolase (R2232), EC 1.1.1.100, 1.3.1.9, 2.3.1.38, 2.3.1.39, 2.3.1.41, 2.3.1.86, 3.1.2.14, 4.2.1.59
   H2O + Palmitoyl_ACP → palmitate + ACP  (cytoplasm)
   Genes: COBRAProtein878 and YALI1_B25427g

13. fatty acyl ACP hydrolase (R2235), EC 1.1.1.100, 1.3.1.9, 2.3.1.38, 2.3.1.39, 2.3.1.41, 2.3.1.86, 3.1.2.14, 4.2.1.59
   H2O + cis hexadec 9 enoyl acyl carrier protein n C161 → palmitoleate + ACP  (cytoplasm)
   Genes: COBRAProtein878 and YALI1_B25427g

14. fatty acyl ACP hydrolase (R2237), EC 1.1.1.100, 1.3.1.9, 2.3.1.38, 2.3.1.39, 2.3.1.41, 2.3.1.86, 3.1.2.14, 4.2.1.59
   H2O + Octadecanoyl_ACP → stearate + ACP  (cytoplasm)
   Genes: COBRAProtein878 and YALI1_B25427g

15. fatty acyl ACP hydrolase (R2239), EC 1.1.1.100, 1.3.1.9, 2.3.1.38, 2.3.1.39, 2.3.1.41, 2.3.1.86, 3.1.2.14, 4.2.1.59
   H2O + cis octadec 11 enoyl acyl carrier protein → oleate + ACP  (cytoplasm)
   Genes: COBRAProtein878 and YALI1_B25427g

16. fatty acyl ACP hydrolase (R2241), EC 1.1.1.100, 1.3.1.9, 2.3.1.38, 2.3.1.39, 2.3.1.41, 2.3.1.86, 3.1.2.14, 4.2.1.59
   H2O + Octadecynoyl_ACP → ACP + octadecadienoate  (cytoplasm)
   Genes: COBRAProtein878 and YALI1_B25427g

Genes: COBRAProtein878, YALI1_B25427g, YALI1_D18037g, YALI1_D32594g, YALI1_F38317g, YALI1_C27933g